# Cardiolipin Biosynthesis CL(8:0/17:0/i-20:0/i-20:0) (SMP0224180)

Organism: Homo sapiens
Category: Metabolite Pathway / Metabolic

## Reactions among these elements
1. Dihydroxyacetone phosphate + NADH => Glycerol 3-phosphate + NAD; enzyme: Glycerol-3-phosphate dehydrogenase [NAD(+)], cytoplasmic (GPD1)
2. Octanoyl-CoA + Glycerol 3-phosphate => Coenzyme A + LysoPA(8:0/0:0); enzyme: Glycerol-3-phosphate acyltransferase (GPAM)
3. LysoPA(8:0/0:0) + Heptadecanoyl-CoA => Coenzyme A + PA(8:0/17:0); enzyme: 1-Acyl-sn-glycerol-3-phosphate acyltransferase epsilon

## Proteins
Glycerol-3-phosphate dehydrogenase [NAD(+)], cytoplasmic (GPD1, P21695); 1-Acyl-sn-glycerol-3-phosphate acyltransferase epsilon (AGPAT5, Q9NUQ2); Phosphatidate cytidylyltransferase 2 (CDS2, O95674); CDP-diacylglycerol--glycerol-3-phosphate 3-phosphatidyltransferase, mitochondrial (PGS1, Q32NB8); Phosphatidylglycerophosphatase and protein-tyrosine phosphatase 1 (PTPMT1, Q8WUK0); Cardiolipin synthase (CRLS1, Q9UJA2); Glycerol-3-phosphate acyltransferase

## Genes in the diagram
GPAM

## Metabolites
CDP-DG(i-20:0/i-20:0); Coenzyme A; Cytidine monophosphate; Cytidine triphosphate; Dihydroxyacetone phosphate; Glycerol 3-phosphate; Heptadecanoyl-CoA; Hydrogen Ion; LysoPA(8:0/0:0); NAD; NADH; Octanoyl-CoA; PA(8:0/17:0); PG(16:0/16:0); Phosphate; Pyrophosphate; Water

## Summary
Cardiolipin (CL) is an important component of the inner mitochondrial membrane where it constitutes about 20% of the total lipid composition. It is essential for the optimal function of numerous enzymes that are involved in mitochondrial energy metabolism (Wikipedia). Cardiolipin biosynthesis occurs mainly in the mitochondria, but there also exists an alternative synthesis route for CDP-diacylglycerol that takes place in the endoplasmic reticulum. This second route may supplement this pathway. All membrane-localized enzymes are coloured dark green in the image. First, dihydroxyacetone phosphate (or glycerone phosphate) from glycolysis is used by the cytosolic enzyme glycerol-3-phosphate dehydrogenase [NAD(+)] to synthesize sn-glycerol 3-phosphate. Second, the mitochondrial outer membrane enzyme glycerol-3-phosphate acyltransferase esterifies an acyl-group to the sn-1 position of sn-glycerol 3-phosphate to form 1-acyl-sn-glycerol 3-phosphate (lysophosphatidic acid or LPA). Third, the enzyme 1-acyl-sn-glycerol-3-phosphate acyltransferase converts LPA into phosphatidic acid (PA or 1,2-diacyl-sn-glycerol 3-phosphate) by esterifying an acyl-group to the sn-2 position of the glycerol backbone. PA is then transferred to the inner mitochondrial membrane to continue cardiolipin synthesis. Fourth, magnesium-dependent phosphatidate cytidylyltransferase catalyzes the conversion of PA into CDP-diacylglycerol. Fifth, CDP-diacylglycerol--glycerol-3-phosphate 3-phosphatidyltransferase synthesizes phosphatidylglycerophosphate (PGP). Sixth, phosphatidylglycerophosphatase and protein-tyrosine phosphatase dephosphorylates PGP to form phosphatidylglycerol (PG). Last, cardiolipin synthase catalyzes the synthesis of cardiolipin by transferring a phosphatidyl group from a second CDP-diacylglycerol to PG. It requires a divalent metal cation cofactor.

## References
PMID 16678169, PMID 21173190, PMID 22409430, PMID 16460752, PMID 24549054, PMID 7772607, PMID 14702039, PMID 17974005